Alternate Carbon Metabolism in an organism or community that the file does not name
Subsystem of bin14_IDBA_re-assembly_contigs.fa_assembly.RAST.mdl (vicru93/Community-scale-metabolic-modelling-in-AD), a genome-scale metabolic model of an organism or community that the file does not name. It holds 6 reactions and 19 genes.
The model file names no subsystems; reactions are grouped by the subsystem or pathway that their identifiers have in BiGG, VMH, KEGG or MetaCyc, so a group may be only a fragment of its pathway.

reaction | equation | compartment | EC | gene rule | PMID
rxn00816_c0: Lactose galactohydrolase | H2O + LACT <-> D-Glucose + Galactose | cytosol | 3.2.1.23, 3.2.1.108 | bin14_IDBA_re-assembly_contigs.fa_assembly.RAST.CDS.1236 and bin14_IDBA_re-assembly_contigs.fa_assembly.RAST.CDS.434_mRNA and bin14_IDBA_re-assembly_contigs.fa_assembly.RAST.CDS.136_mRNA and bin14_IDBA_re-assembly_contigs.fa_assembly.RAST.CDS.1236_mRNA and bin14_IDBA_re-assembly_contigs.fa_assembly.RAST.CDS.1131_mRNA and bin14_IDBA_re-assembly_contigs.fa_assembly.RAST.CDS.106_mRNA and bin14_IDBA_re-assembly_contigs.fa_assembly.RAST.CDS.434 and bin14_IDBA_re-assembly_contigs.fa_assembly.RAST.CDS.106 and bin14_IDBA_re-assembly_contigs.fa_assembly.RAST.CDS.1131 and bin14_IDBA_re-assembly_contigs.fa_assembly.RAST.CDS.136 | -
rxn08934_c0: Maltodextrin glucosidase (maltopentaose) | H2O + Maltopentaose <-> D-Glucose + Maltotetraose | cytosol | - | bin14_IDBA_re-assembly_contigs.fa_assembly.RAST.CDS.1516 and bin14_IDBA_re-assembly_contigs.fa_assembly.RAST.CDS.1516_mRNA | -
rxn08935_c0: Maltodextrin glucosidase (maltohexaose) | H2O + Maltohexaose <-> D-Glucose + Maltopentaose | cytosol | - | bin14_IDBA_re-assembly_contigs.fa_assembly.RAST.CDS.1516 and bin14_IDBA_re-assembly_contigs.fa_assembly.RAST.CDS.1516_mRNA | -
rxn00223_c0: D-glucose aldose-ketose-isomerase | D-Glucose <-> D-Fructose | cytosol | 5.3.1.5 | bin14_IDBA_re-assembly_contigs.fa_assembly.RAST.CDS.1014 | -
rxn00559_c0: D-mannose-6-phosphate aldose-ketose-isomerase | D-mannose-6-phosphate <-> D-fructose-6-phosphate | cytosol | 5.3.1.8 | bin14_IDBA_re-assembly_contigs.fa_assembly.RAST.CDS.720_mRNA and bin14_IDBA_re-assembly_contigs.fa_assembly.RAST.CDS.720 | -
rxn00743_c0: Glycerone phosphate phosphohydrolase (alkaline optimum) | H2O + Glycerone-phosphate -> Phosphate + Glycerone | cytosol | 3.1.3.1, 3.1.3.2 | bin14_IDBA_re-assembly_contigs.fa_assembly.RAST.CDS.1614_mRNA and bin14_IDBA_re-assembly_contigs.fa_assembly.RAST.CDS.1473_mRNA and bin14_IDBA_re-assembly_contigs.fa_assembly.RAST.CDS.1473 and bin14_IDBA_re-assembly_contigs.fa_assembly.RAST.CDS.1614 | -